# Metabolic pathways - Cupriavidus necator NH9 (part 8 of 11)
KEGG pathway cuh01100
Organism: Cupriavidus necator NH9 (Prokaryotes > Bacteria > Betaproteobacteria > Cupriavidus)
Genes are placed on KEGG's reference pathway by orthology. The organism may not use every step.

[Further reactions]
Pyruvate <=> (R)-Lactate. (R)-Lactate + 2 Ferricytochrome c <=> Pyruvate + 2 Ferrocytochrome c + 2 H+ (R00197, EC 1.1.2.4). Catalysed by D-lactate dehydrogenase (cytochrome): BJN34_16510.
Acetyl phosphate <=> Acetate. Acetyl phosphate + H2O <=> Acetate + Orthophosphate (R00317, EC 3.6.1.7). Catalysed by acylphosphatase: BJN34_17800, BJN34_21535.
Pyruvate <=> Acetyl-CoA. Pyruvate + CoA + NAD+ <=> Acetyl-CoA + CO2 + NADH + H+ (R00209, EC 1.2.1.104). Catalysed by pyruvate dehydrogenase E1 component: BJN34_07005, BJN34_30345, BJN34_30530; dihydrolipoyl dehydrogenase: BJN34_07020, BJN34_11840, BJN34_27160; pyruvate dehydrogenase E2 component (dihydrolipoyllysine-residue acetyltransferase): BJN34_07010, BJN34_20745.
Pyruvate <=> (S)-Lactate. (S)-Lactate + NAD+ <=> Pyruvate + NADH + H+ (R00703, EC 1.1.1.27). Catalysed by L-lactate dehydrogenase: BJN34_03710.
Pyruvate <=> L-Cysteine. L-Cysteine + H2O <=> Hydrogen sulfide + Pyruvate + Ammonia (R00782, EC 4.4.1.13, 4.4.1.28). Catalysed by cysteine-S-conjugate beta-lyase: BJN34_07345, BJN34_22260, BJN34_22270; L-cysteine desulfidase: BJN34_14165.
L-Cystine <=> Thiocysteine. L-Cystine + H2O <=> Pyruvate + Ammonia + Thiocysteine (R02408, EC 4.4.1.13). Catalysed by cysteine-S-conjugate beta-lyase: BJN34_07345, BJN34_22260, BJN34_22270.
L-Cysteate <=> 3-Sulfopyruvate. L-Cysteate + 2-Oxoglutarate <=> 3-Sulfopyruvate + L-Glutamate (R02433, EC 2.6.1.1). Catalysed by aspartate aminotransferase: BJN34_25635.
Pyruvate <=> D-Alanine. D-Alanine + 2-Oxoglutarate <=> Pyruvate + D-Glutamate (R01148, EC 2.6.1.21). Catalysed by D-alanine transaminase: BJN34_13510.
D-Alanine <=> D-Alanyl-D-alanine. ATP + 2 D-Alanine <=> ADP + Orthophosphate + D-Alanyl-D-alanine (R01150, EC 6.3.2.4). Catalysed by D-alanine-D-alanine ligase: BJN34_17530.
Pyruvate <=> D-Alanine. D-Amino acid + Pyruvate <=> 2-Oxo acid + D-Alanine (R01344, EC 2.6.1.21). Catalysed by D-alanine transaminase: BJN34_13510.
Pyruvate <=> Mercaptopyruvate. Mercaptopyruvate + Thioredoxin <=> Hydrogen sulfide + Pyruvate + Thioredoxin disulfide (R03105, EC 2.8.1.2). Catalysed by thiosulfate/3-mercaptopyruvate sulfurtransferase: BJN34_14745.
L-Cysteine <=> D-Cysteine (R00903, EC 5.1.1.10). Catalysed by amino-acid racemase: BJN34_25560.
3-Sulfinylpyruvate <=> 3-Sulfino-L-alanine. 3-Sulfino-L-alanine + 2-Oxoglutarate <=> 3-Sulfinylpyruvate + L-Glutamate (R02619, EC 2.6.1.1). Catalysed by aspartate aminotransferase: BJN34_25635.
3-Sulfino-L-alanine <=> Sulfur dioxide. 3-Sulfino-L-alanine <=> L-Alanine + Sulfur dioxide (R00863, EC 4.1.1.12). Catalysed by aspartate 4-decarboxylase: BJN34_16100.
L-Cysteine + [Enzyme]-cysteine <=> [Enzyme]-S-sulfanylcysteine. [Enzyme]-cysteine + L-Cysteine <=> [Enzyme]-S-sulfanylcysteine + L-Alanine (R07460, EC 2.8.1.7). Catalysed by cysteine desulfurase: BJN34_06110, BJN34_24160.
3-Sulfino-L-alanine <=> Hypotaurine. 3-Sulfino-L-alanine <=> Hypotaurine + CO2 (R02466, EC 4.1.1.15). Catalysed by glutamate decarboxylase: BJN34_08885.
Taurine <=> L-Cysteate. L-Cysteate <=> Taurine + CO2 (R01682, EC 4.1.1.15). Catalysed by glutamate decarboxylase: BJN34_08885.
Sulfoacetaldehyde <=> Acetyl phosphate. Sulfoacetaldehyde + Orthophosphate <=> Acetyl phosphate + Sulfite (R05651, EC 2.3.3.15). Catalysed by sulfoacetaldehyde acetyltransferase: BJN34_31960.
Taurine <=> Sulfoacetaldehyde. Taurine + H2O + 2 Ferricytochrome c <=> Sulfoacetaldehyde + Ammonia + 2 Ferrocytochrome c + 2 H+ (R01685, EC 1.4.2.-). Catalysed by taurine dehydrogenase small subunit: BJN34_32000; taurine dehydrogenase large subunit: BJN34_32005.
Mercaptopyruvate <=> L-Cysteine. L-Cysteine + 2-Oxoglutarate <=> Mercaptopyruvate + Glutamate (R00896, EC 2.6.1.1). Catalysed by aspartate aminotransferase: BJN34_25635.
Methylglyoxal <=> Hydroxyacetone. Methylglyoxal + NADPH + H+ <=> Hydroxyacetone + NADP+ (R02528, EC 1.1.1.-). Catalysed by NADP-dependent alcohol dehydrogenase: BJN34_35440.
Phosphoenolpyruvate <=> Pyruvate. Nucleoside triphosphate + Pyruvate <=> NDP + Phosphoenolpyruvate (R02320, EC 2.7.1.40). Catalysed by pyruvate kinase: BJN34_03420, BJN34_10910, BJN34_19245, BJN34_31365.
Oxaloacetate <=> L-Aspartate. L-Aspartate + H2O + Oxygen <=> Oxaloacetate + Ammonia + Hydrogen peroxide (R00357, EC 1.4.3.16). Catalysed by L-aspartate oxidase: BJN34_16220.
Glyoxylate <=> Glycolate. Glycolate + NAD+ <=> Glyoxylate + NADH + H+ (R00717, EC 1.1.1.29). Catalysed by glycerate dehydrogenase: BJN34_26850.
2-Oxoglutarate <=> Succinyl-CoA. 2-Oxoglutarate + CoA + NAD+ <=> Succinyl-CoA + CO2 + NADH + H+ (R08549, EC 1.2.1.105). Catalysed by 2-oxoglutarate dehydrogenase E1 component: BJN34_11850; dihydrolipoyl dehydrogenase: BJN34_07020, BJN34_11840, BJN34_27160; 2-oxoglutarate dehydrogenase E2 component (dihydrolipoamide succinyltransferase): BJN34_11845.
D-Glutamate <=> D-Glutamine. D-Glutamine + H2O <=> D-Glutamate + Ammonia (R01579, EC 3.5.1.38). Catalysed by glutamin-(asparagin-)ase: BJN34_10105.
L-Glutamine <=> D-Glutamine (R00579, EC 5.1.1.10). Catalysed by amino-acid racemase: BJN34_25560.
(3S)-Citramalyl-CoA <=> (S)-2-Methylmalate. Succinyl-CoA + (S)-2-Methylmalate <=> Succinate + (3S)-Citramalyl-CoA (R03154, EC 2.8.3.22). Catalysed by itaconate CoA-transferase: BJN34_24705, BJN34_33170.
trans,trans-Farnesyl diphosphate <=> Squalene. 2 trans,trans-Farnesyl diphosphate + NADPH + H+ <=> Squalene + 2 Diphosphate + NADP+ (R06223, EC 2.5.1.21). Catalysed by farnesyl-diphosphate farnesyltransferase: BJN34_21065.
5'-Methylthioadenosine <=> 5'-S-Methyl-5'-thioinosine. 5'-Methylthioadenosine + H2O <=> 5'-S-Methyl-5'-thioinosine + Ammonia (R09660, EC 3.5.4.31). Catalysed by 5-methylthioadenosine/S-adenosylhomocysteine deaminase: BJN34_30625.
Succinate semialdehyde <=> 2,4-Dihydroxyhept-2-enedioate. Succinate semialdehyde + Pyruvate <=> 2,4-Dihydroxyhept-2-enedioate (R01647, EC 4.1.2.52). Catalysed by 4-hydroxy-2-oxoheptanedioate aldolase: BJN34_27575, BJN34_30755, BJN34_35795.
4-Hydroxybutanoic acid <=> Succinate semialdehyde. 4-Hydroxybutanoic acid + NAD+ <=> Succinate semialdehyde + NADH + H+ (R01644, EC 1.1.1.61). Catalysed by 4-hydroxybutyrate dehydrogenase: BJN34_07770, BJN34_36185; 4-hydroxybutyrate dehydrogenase / sulfolactaldehyde 3-reductase: BJN34_35670.
cis-1,2-Dihydro-3-ethylcatechol <=> Ethylbenzene. Ethylbenzene + Oxygen + NADH + H+ <=> cis-1,2-Dihydro-3-ethylcatechol + NAD+ (R05440, EC 1.14.12.-). Catalysed by ethylbenzene dioxygenase subunit alpha: BJN34_26390; ethylbenzene dioxygenase ferredoxin component: BJN34_26385.
2-Methylpropanoyl-CoA <=> 2-Methylprop-2-enoyl-CoA. 2-Methylpropanoyl-CoA + Acceptor <=> 2-Methylprop-2-enoyl-CoA + Reduced acceptor (R02661, EC 1.3.8.1, 1.3.8.5, 1.3.8.7). Catalysed by butyryl-CoA dehydrogenase: BJN34_00775; acyl-CoA dehydrogenase: BJN34_05780, BJN34_07445, BJN34_09235, BJN34_12485, BJN34_12520, BJN34_12590, BJN34_13905, BJN34_20145, BJN34_22985, BJN34_23000, BJN34_24045, BJN34_24110, BJN34_24710, BJN34_24785, BJN34_26525, BJN34_26580, BJN34_31185, BJN34_31235, BJN34_31655, BJN34_32465, BJN34_32480; short-chain 2-methylacyl-CoA dehydrogenase: BJN34_36180.
2-Methylprop-2-enoyl-CoA <=> (S)-3-Hydroxyisobutyryl-CoA. 2-Methylprop-2-enoyl-CoA + H2O <=> (S)-3-Hydroxyisobutyryl-CoA (R04224, EC 4.2.1.17). Catalysed by enoyl-CoA hydratase: BJN34_17710, BJN34_31105.
(S)-3-Hydroxyisobutyrate <=> (S)-Methylmalonate semialdehyde. (S)-3-Hydroxyisobutyrate + NAD+ <=> (S)-Methylmalonate semialdehyde + NADH + H+ (R05066, EC 1.1.1.31). Catalysed by 3-hydroxyisobutyrate dehydrogenase: BJN34_27625.
(S)-Methylmalonate semialdehyde <=> Propanoyl-CoA. (S)-Methylmalonate semialdehyde + CoA + NAD+ <=> Propanoyl-CoA + CO2 + NADH + H+ (R00935, EC 1.2.1.27). Catalysed by malonate-semialdehyde dehydrogenase (acetylating) / methylmalonate-semialdehyde dehydrogenase: BJN34_01635, BJN34_19545, BJN34_23440, BJN34_27630.
(S)-Methylmalonate semialdehyde <=> Methylmalonate. (S)-Methylmalonate semialdehyde + NAD+ + H2O <=> Methylmalonate + NADH + H+ (R03869, EC 1.2.1.3). Catalysed by aldehyde dehydrogenase (NAD+): BJN34_04215, BJN34_10135, BJN34_16080, BJN34_20190, BJN34_29530, BJN34_31670, BJN34_32995, BJN34_35430, BJN34_35700, BJN34_35750, BJN34_35755, BJN34_36030.
(S)-Methylmalonate semialdehyde <=> L-3-Aminoisobutanoate. L-Alanine + (S)-Methylmalonate semialdehyde <=> Pyruvate + L-3-Aminoisobutanoate (R04187, EC 2.6.1.18). Catalysed by beta-alanine--pyruvate transaminase: BJN34_01630.
2-Methylpropanoyl-CoA <=> [Dihydrolipoyllysine-residue (2-methylpropanoyl)transferase] S-(2-methylpropanoyl)dihydrolipoyllysine. 2-Methylpropanoyl-CoA + Enzyme N6-(dihydrolipoyl)lysine <=> CoA + [Dihydrolipoyllysine-residue (2-methylpropanoyl)transferase] S-(2-methylpropanoyl)dihydrolipoyllysine (R02662, EC 2.3.1.168). Catalysed by 2-oxoisovalerate dehydrogenase E2 component (dihydrolipoyl transacylase): BJN34_33645.
Phosphatidylcholine <=> Phosphatidate. Phosphatidylcholine + H2O <=> Phosphatidate + Choline (R01310, EC 3.1.4.4). Catalysed by phospholipase D1/2: BJN34_25830.
D-Phenylalanine <=> Phenylpyruvate. D-Phenylalanine + H2O + Quinone <=> Phenylpyruvate + Ammonia + Hydroquinone (R01374, EC 1.4.5.1). Catalysed by D-amino-acid dehydrogenase: BJN34_04335, BJN34_04610, BJN34_24215.
Phenylpyruvate <=> 2-Hydroxyphenylacetate. Phenylpyruvate + Oxygen <=> 2-Hydroxyphenylacetate + CO2 (R01372, EC 1.13.11.27). Catalysed by 4-hydroxyphenylpyruvate dioxygenase: BJN34_27075, BJN34_31955.
D-Phenylalanine <=> Phenylpyruvate. D-Phenylalanine + 2-Oxoglutarate <=> Phenylpyruvate + D-Glutamate (R01582, EC 2.6.1.21). Catalysed by D-alanine transaminase: BJN34_13510.
2-Phenylacetamide <=> Phenylacetic acid. 2-Phenylacetamide + H2O <=> Phenylacetic acid + Ammonia (R02540, EC 3.5.1.4). Catalysed by amidase: BJN34_07485, BJN34_08775, BJN34_23735, BJN34_27520, BJN34_30640, BJN34_33905, BJN34_34230.
Phenylacetic acid <=> Phenylacetaldehyde. Phenylacetaldehyde + NAD+ + H2O <=> Phenylacetic acid + NADH + H+ (R02536, EC 1.2.1.39). Catalysed by phenylacetaldehyde dehydrogenase: BJN34_09315, BJN34_23740.
Benzene-1,2,4-triol <=> 2-Maleylacetate. Benzene-1,2,4-triol + Oxygen <=> 2-Maleylacetate (R03891, EC 1.13.11.37). Catalysed by hydroxyquinol 1,2-dioxygenase: BJN34_06480, BJN34_26010, BJN34_28970, BJN34_30600.
Benzene-1,2,4-triol <=> 3-Hydroxy-cis,cis-muconate. Benzene-1,2,4-triol + Oxygen <=> 3-Hydroxy-cis,cis-muconate (R04061, EC 1.13.11.37). Catalysed by hydroxyquinol 1,2-dioxygenase: BJN34_06480, BJN34_26010, BJN34_28970, BJN34_30600.
2,5-Dihydroxybenzoate <=> Maleylpyruvate. 2,5-Dihydroxybenzoate + Oxygen <=> Maleylpyruvate (R02656, EC 1.13.11.4). Catalysed by gentisate 1,2-dioxygenase: BJN34_30445, BJN34_30910.
3-Fumarylpyruvate <=> Fumarate + Pyruvate. 3-Fumarylpyruvate + H2O <=> Fumarate + Pyruvate (R01085, EC 3.7.1.20, 3.7.1.5). Catalysed by acylpyruvate hydrolase: BJN34_34330; fumarylpyruvate hydrolase: BJN34_02265, BJN34_30905.
L-Phenylalanine <=> 2-Phenylacetamide. L-Phenylalanine + Oxygen <=> 2-Phenylacetamide + CO2 (R00698, EC 1.11.1.21). Catalysed by catalase-peroxidase: BJN34_14945.
L-Phenylalanine <=> L-Tyrosine. Tetrahydrobiopterin + L-Phenylalanine + Oxygen <=> Dihydrobiopterin + L-Tyrosine + H2O (R01795, EC 1.14.16.1). Catalysed by phenylalanine-4-hydroxylase: BJN34_19625.
4-Hydroxyphenylacetaldehyde <=> 4-Hydroxyphenylacetate. 4-Hydroxyphenylacetaldehyde + NAD+ + H2O <=> 4-Hydroxyphenylacetate + NADH + H+ (R02695, EC 1.2.1.39). Catalysed by phenylacetaldehyde dehydrogenase: BJN34_09315, BJN34_23740.
4-Hydroxyphenylacetate <=> 3,4-Dihydroxyphenylacetate. 4-Hydroxyphenylacetate + Oxygen + NADH + H+ <=> 3,4-Dihydroxyphenylacetate + NAD+ + H2O (R02698, EC 1.14.14.9). Catalysed by 4-hydroxyphenylacetate 3-monooxygenase: BJN34_24170.
Mandelonitrile <=> Prunasin. Prunasin + H2O <=> Mandelonitrile + D-Glucose (R02558, EC 3.2.1.21). Catalysed by beta-glucosidase: BJN34_30765.
Prunasin <=> Amygdalin. Prunasin + D-Glucose <=> Amygdalin + H2O (R02985, EC 3.2.1.21). Catalysed by beta-glucosidase: BJN34_30765.
Quercetin <=> Isoquercitrin. Isoquercitrin + H2O <=> Quercetin + beta-D-Glucose (R13065, EC 3.2.1.21). Catalysed by beta-glucosidase: BJN34_30765.
Ferulate <=> Feruloyl-CoA. Ferulate + CoA + ATP <=> Feruloyl-CoA + Products of ATP breakdown (R05744, EC 6.2.1.34). Catalysed by trans-feruloyl-CoA synthase: BJN34_11490, BJN34_12640, BJN34_26315, BJN34_26420.
4-Coumaryl alcohol <=> p-Hydroxyphenyl lignin (R04007, EC 1.11.1.21). Catalysed by catalase-peroxidase: BJN34_14945.
Coniferyl alcohol <=> Guaiacyl lignin (R02596, EC 1.11.1.21). Catalysed by catalase-peroxidase: BJN34_14945.
Sinapyl alcohol <=> Syringyl lignin (R03919, EC 1.11.1.21). Catalysed by catalase-peroxidase: BJN34_14945.
cis-Aconitate <=> Itaconate. cis-Aconitate <=> Itaconate + CO2 (R02243, EC 4.1.1.6). Catalysed by aconitate decarboxylase: BJN34_23340.
Itaconate <=> Itaconyl-CoA. ATP + Itaconate + CoA <=> ADP + Orthophosphate + Itaconyl-CoA (R02404, EC 6.2.1.5). Catalysed by succinyl-CoA synthetase alpha subunit: BJN34_03320; succinyl-CoA synthetase beta subunit: BJN34_03315.
Itaconate <=> Itaconyl-CoA. Succinyl-CoA + Itaconate <=> Succinate + Itaconyl-CoA (R02407, EC 2.8.3.-). Catalysed by itaconate CoA-transferase: BJN34_24705, BJN34_33170.
Glycerone phosphate <=> Methylglyoxal. Glycerone phosphate <=> Methylglyoxal + Orthophosphate (R01016, EC 4.2.3.3). Catalysed by methylglyoxal synthase: BJN34_04950.
GTP <=> Guanosine 3'-diphosphate 5'-triphosphate. ATP + GTP <=> AMP + Guanosine 3'-diphosphate 5'-triphosphate (R00429, EC 2.7.6.5). Catalysed by GTP pyrophosphokinase: BJN34_06825; GTP diphosphokinase / guanosine-3',5'-bis(diphosphate) 3'-diphosphatase: BJN34_05095.
Guanosine 3'-diphosphate 5'-triphosphate <=> Guanosine 3',5'-bis(diphosphate). Guanosine 3'-diphosphate 5'-triphosphate + H2O <=> Guanosine 3',5'-bis(diphosphate) + Orthophosphate (R03409, EC 3.6.1.11, 3.6.1.40). Catalysed by exopolyphosphatase / guanosine-5'-triphosphate,3'-diphosphate pyrophosphatase: BJN34_13065.
Guanosine 3',5'-bis(diphosphate) <=> GDP. Guanosine 3',5'-bis(diphosphate) + H2O <=> GDP + Diphosphate (R00336, EC 3.1.7.2). Catalysed by GTP diphosphokinase / guanosine-3',5'-bis(diphosphate) 3'-diphosphatase: BJN34_05095.
GDP <=> GTP. GTP + Pyruvate <=> GDP + Phosphoenolpyruvate (R00430, EC 2.7.1.40). Catalysed by pyruvate kinase: BJN34_03420, BJN34_10910, BJN34_19245, BJN34_31365.
GTP <=> 3',5'-Cyclic GMP. GTP <=> 3',5'-Cyclic GMP + Diphosphate (R00434, EC 4.6.1.1). Catalysed by adenylate cyclase: BJN34_06460, BJN34_13380, BJN34_21120, BJN34_23305, BJN34_26250.
Guanine <=> GMP. GMP + Diphosphate <=> Guanine + 5-Phospho-alpha-D-ribose 1-diphosphate (R01229, EC 2.4.2.8). Catalysed by hypoxanthine phosphoribosyltransferase: BJN34_17220.
Xanthine <=> Xanthosine 5'-phosphate. Xanthosine 5'-phosphate + Diphosphate <=> Xanthine + 5-Phospho-alpha-D-ribose 1-diphosphate (R02142, EC 2.4.2.8). Catalysed by hypoxanthine phosphoribosyltransferase: BJN34_17220.
Xanthosine 5'-phosphate <=> Xanthosine. Xanthosine 5'-phosphate + H2O <=> Xanthosine + Orthophosphate (R02719, EC 3.1.3.5). Catalysed by 5'-nucleotidase: BJN34_09585, BJN34_27365; 5'/3'-nucleotidase: BJN34_12120.
Xanthosine <=> Xanthine. Xanthosine + Orthophosphate <=> Xanthine + alpha-D-Ribose 1-phosphate (R02297, EC 2.4.2.1). Catalysed by purine/pyrimidine-nucleoside phosphorylase: BJN34_16360.
dGTP <=> dGMP. dGTP + H2O <=> dGMP + Diphosphate (R01855, EC 3.6.1.-). Catalysed by XTP/dITP diphosphohydrolase: BJN34_05060.
dGTP <=> Deoxyguanosine. dGTP + H2O <=> Deoxyguanosine + Triphosphate (R01856, EC 3.1.5.1). Catalysed by dGTPase: BJN34_18390.
Deoxyguanosine <=> dGMP. dGMP + H2O <=> Deoxyguanosine + Orthophosphate (R01968, EC 3.1.3.5). Catalysed by 5'-nucleotidase: BJN34_09585, BJN34_27365; 5'/3'-nucleotidase: BJN34_12120.
Dihydrofolate <=> Folate. Dihydrofolate + NAD+ <=> Folate + NADH + H+ (R02235, EC 1.5.1.3). Catalysed by dihydrofolate reductase: BJN34_14575.
Folate <=> Tetrahydrofolate. Tetrahydrofolate + 2 NAD+ <=> Folate + 2 NADH + 2 H+ (R00937, EC 1.5.1.3). Catalysed by dihydrofolate reductase: BJN34_14575.
Tetrahydrofolate <=> 10-Formyltetrahydrofolate. 10-Formyltetrahydrofolate + H2O <=> Formate + Tetrahydrofolate (R00944, EC 3.5.1.10). Catalysed by formyltetrahydrofolate deformylase: BJN34_13435, BJN34_32325.
Folinic acid <=> 5,10-Methenyltetrahydrofolate. ATP + Folinic acid + H+ <=> ADP + Orthophosphate + 5,10-Methenyltetrahydrofolate (R02301, EC 6.3.3.2). Catalysed by 5-formyltetrahydrofolate cyclo-ligase: BJN34_01150.
Tetrahydrofolate <=> 10-Formyltetrahydrofolate. L-Methionyl-tRNA + 10-Formyltetrahydrofolate <=> Tetrahydrofolate + N-Formylmethionyl-tRNA (R03940, EC 2.1.2.9). Catalysed by methionyl-tRNA formyltransferase: BJN34_19730, BJN34_29865.
Tetrahydrofolate <=> 5,10-Methenyltetrahydrofolate. 5'-Phosphoribosylglycinamide + 5,10-Methenyltetrahydrofolate + H2O <=> 5'-Phosphoribosyl-N-formylglycinamide + Tetrahydrofolate (R04326, EC 2.1.2.2). Catalysed by phosphoribosylglycinamide formyltransferase 1: BJN34_16250.
Folate <=> Tetrahydrofolate. Tetrahydrofolate + 2 NADP+ <=> Folate + 2 NADPH + 2 H+ (R00940, EC 1.5.1.3). Catalysed by dihydrofolate reductase: BJN34_14575.
Dihydrofolate <=> Folate. Dihydrofolate + NADP+ <=> Folate + NADPH + H+ (R02236, EC 1.5.1.3). Catalysed by dihydrofolate reductase: BJN34_14575.
L-Methionine <=> Methanethiol. O-Acetyl-L-homoserine + Methanethiol <=> L-Methionine + Acetate (R00651, EC 2.5.1.49). Catalysed by O-acetylhomoserine (thiol)-lyase: BJN34_06715, BJN34_33615.
Methanethiol <=> Hydrogen sulfide. Methanethiol + Oxygen + H2O <=> Hydrogen sulfide + Formaldehyde + Hydrogen peroxide (R01851, EC 1.8.3.4). Catalysed by methanethiol oxidase: BJN34_26190.
Thiosulfate <=> Sulfite. Thiosulfate + Cyanide ion <=> Sulfite + Thiocyanate (R01931, EC 2.8.1.1). Catalysed by thiosulfate/3-mercaptopyruvate sulfurtransferase: BJN34_14745.
Sulfite <=> Sulfate. Sulfite + H2O + 2 Ferricytochrome c <=> Sulfate + 2 Ferrocytochrome c + 2 H+ (R00528, EC 1.8.2.1). Catalysed by sulfite dehydrogenase (cytochrome) subunit A: BJN34_25440.
Sulfate <=> Adenylyl sulfate. ADP + Sulfate <=> Orthophosphate + Adenylyl sulfate (R00530, EC 2.7.7.5). Catalysed by sulfate adenylyltransferase (ADP) / ATP adenylyltransferase: BJN34_08795.
Adenylyl sulfate <=> P1,P4-Bis(5'-adenosyl)tetraphosphate. Adenylyl sulfate + ATP <=> Sulfate + P1,P4-Bis(5'-adenosyl)tetraphosphate (R01618, EC 2.7.7.53). Catalysed by sulfate adenylyltransferase (ADP) / ATP adenylyltransferase: BJN34_08795.
P1,P4-Bis(5'-adenosyl)tetraphosphate <=> ADP. P1,P4-Bis(5'-adenosyl)tetraphosphate + H2O <=> 2 ADP (R00125, EC 3.6.1.41). Catalysed by bis(5'-nucleosyl)-tetraphosphatase (symmetrical): BJN34_15575.
AMP <=> Adenine. AMP + H2O <=> Adenine + D-Ribose 5-phosphate (R00182, EC 3.2.2.4). Catalysed by AMP nucleosidase: BJN34_20405.
AMP <=> Adenosine. ATP + Adenosine <=> ADP + AMP (R00185, EC 2.7.1.20). Catalysed by adenosine kinase: BJN34_16930.
Adenosine <=> Adenine. Adenosine + Orthophosphate <=> Adenine + alpha-D-Ribose 1-phosphate (R01561, EC 2.4.2.1). Catalysed by purine-nucleoside/S-methyl-5'-thioadenosine phosphorylase / adenosine deaminase: BJN34_07290; purine/pyrimidine-nucleoside phosphorylase: BJN34_16360.
AMP <=> Adenine. AMP + Diphosphate <=> Adenine + 5-Phospho-alpha-D-ribose 1-diphosphate (R00190, EC 2.4.2.7). Catalysed by adenine phosphoribosyltransferase: BJN34_02425.
P1,P4-Bis(5'-adenosyl)tetraphosphate <=> ADP. ADP + ATP <=> Orthophosphate + P1,P4-Bis(5'-adenosyl)tetraphosphate (R00126, EC 2.7.7.53). Catalysed by sulfate adenylyltransferase (ADP) / ATP adenylyltransferase: BJN34_08795.
ATP <=> 3',5'-Cyclic AMP. ATP <=> 3',5'-Cyclic AMP + Diphosphate (R00089, EC 4.6.1.1). Catalysed by adenylate cyclase: BJN34_06460, BJN34_13380, BJN34_21120, BJN34_23305, BJN34_26250.
3',5'-Cyclic AMP <=> AMP. 3',5'-Cyclic AMP + H2O <=> AMP (R00191, EC 3.1.4.53). Catalysed by 3',5'-cyclic-AMP phosphodiesterase: BJN34_28145.
dATP <=> dADP. dATP + Pyruvate <=> dADP + Phosphoenolpyruvate (R01138, EC 2.7.1.40). Catalysed by pyruvate kinase: BJN34_03420, BJN34_10910, BJN34_19245, BJN34_31365.
dADP <=> dAMP. ATP + dAMP <=> ADP + dADP (R01547, EC 2.7.4.3). Catalysed by adenylate kinase: BJN34_03610, BJN34_36330.
dAMP <=> Deoxyadenosine. dAMP + H2O <=> Deoxyadenosine + Orthophosphate (R02088, EC 3.1.3.5). Catalysed by 5'-nucleotidase: BJN34_09585, BJN34_27365; 5'/3'-nucleotidase: BJN34_12120.
Methanesulfonic acid <=> Sulfite. Methanesulfonic acid + NADH + H+ + Oxygen <=> Formaldehyde + NAD+ + Sulfite + H2O (R09513, EC 1.14.13.111). Catalysed by toluene monooxygenase system ferredoxin subunit: BJN34_22335; toluene monooxygenase electron transfer component: BJN34_09360, BJN34_22330; methanesulfonate monooxygenase subunit alpha: BJN34_09325, BJN34_22320; methanesulfonate monooxygenase subunit beta: BJN34_09330, BJN34_22325.
Methanesulfonic acid <=> Sulfite. Methanesulfonic acid + Reduced FMN + Oxygen <=> FMN + Sulfite + H2O + Formaldehyde (R10206, EC 1.14.14.34, 1.14.14.5). Catalysed by FMN reductase: BJN34_11415, BJN34_36125; alkanesulfonate monooxygenase: BJN34_11405, BJN34_31895, BJN34_36045.
Cob(I)yrinate a,c diamide <=> Adenosyl cobyrinate a,c diamide. Cob(I)yrinate a,c diamide + ATP <=> Adenosyl cobyrinate a,c diamide + Triphosphate (R05220, EC 2.5.1.17). Catalysed by cob(I)alamin adenosyltransferase: BJN34_16505; cob(I)alamin adenosyltransferase: BJN34_15875.
1-(5'-Phosphoribosyl)-5-amino-4-imidazolecarboxamide <=> 5-Amino-4-imidazolecarboxyamide. 1-(5'-Phosphoribosyl)-5-amino-4-imidazolecarboxamide + Diphosphate <=> 5-Amino-4-imidazolecarboxyamide + 5-Phospho-alpha-D-ribose 1-diphosphate (R04378, EC 2.4.2.7). Catalysed by adenine phosphoribosyltransferase: BJN34_02425.
Hypoxanthine <=> Adenine. Adenine + H2O <=> Hypoxanthine + Ammonia (R01244, EC 3.5.4.2). Catalysed by adenine deaminase: BJN34_05345.
IMP <=> Hypoxanthine. IMP + Diphosphate <=> Hypoxanthine + 5-Phospho-alpha-D-ribose 1-diphosphate (R01132, EC 2.4.2.8). Catalysed by hypoxanthine phosphoribosyltransferase: BJN34_17220.
Dimethylallyl diphosphate <=> tRNA containing 6-isopentenyladenosine. Dimethylallyl diphosphate + tRNA adenine <=> Diphosphate + tRNA containing 6-isopentenyladenosine (R01122, EC 2.5.1.75). Catalysed by tRNA dimethylallyltransferase: BJN34_16405.
3-Methyl-2-oxobutanoic acid <=> L-Valine. L-Valine + Pyruvate <=> 3-Methyl-2-oxobutanoic acid + L-Alanine (R01215, EC 2.6.1.66). Catalysed by alanine-synthesizing transaminase: BJN34_11565.
3-Methyl-2-oxobutanoic acid <=> L-Valine. L-Valine + H2O + NAD+ <=> 3-Methyl-2-oxobutanoic acid + Ammonia + NADH + H+ (R01434, EC 1.4.1.9). Catalysed by leucine dehydrogenase: BJN34_24955.
3-Methyl-2-oxobutanoic acid <=> [Dihydrolipoyllysine-residue (2-methylpropanoyl)transferase] S-(2-methylpropanoyl)dihydrolipoyllysine. 3-Methyl-2-oxobutanoic acid + Enzyme N6-(lipoyl)lysine <=> [Dihydrolipoyllysine-residue (2-methylpropanoyl)transferase] S-(2-methylpropanoyl)dihydrolipoyllysine + CO2 (R01701, EC 1.2.4.4). Catalysed by 2-oxoisovalerate dehydrogenase E1 component subunit alpha: BJN34_33635; 2-oxoisovalerate dehydrogenase E1 component subunit beta: BJN34_33640.
2-Oxobutanoate <=> 2-(alpha-Hydroxypropyl)thiamine diphosphate. 2-Oxobutanoate + Thiamin diphosphate <=> 2-(alpha-Hydroxypropyl)thiamine diphosphate + CO2 (R10996, EC 1.2.4.4). Catalysed by 2-oxoisovalerate dehydrogenase E1 component subunit alpha: BJN34_33635; 2-oxoisovalerate dehydrogenase E1 component subunit beta: BJN34_33640.
2-(alpha-Hydroxypropyl)thiamine diphosphate <=> Enzyme N6-(S-propyldihydrolipoyl)lysine. 2-(alpha-Hydroxypropyl)thiamine diphosphate + Enzyme N6-(lipoyl)lysine <=> Enzyme N6-(S-propyldihydrolipoyl)lysine + Thiamin diphosphate (R10997, EC 1.2.4.4). Catalysed by 2-oxoisovalerate dehydrogenase E1 component subunit alpha: BJN34_33635; 2-oxoisovalerate dehydrogenase E1 component subunit beta: BJN34_33640.
(S)-3-Methyl-2-oxopentanoic acid <=> L-Isoleucine. L-Isoleucine + NAD+ + H2O <=> (S)-3-Methyl-2-oxopentanoic acid + Ammonia + NADH + H+ (R02196, EC 1.4.1.9). Catalysed by leucine dehydrogenase: BJN34_24955.
(S)-3-Methyl-2-oxopentanoic acid <=> [Dihydrolipoyllysine-residue (2-methylpropanoyl)transferase] S-(2-methylbutanoyl)dihydrolipoyllysine. (S)-3-Methyl-2-oxopentanoic acid + Enzyme N6-(lipoyl)lysine <=> [Dihydrolipoyllysine-residue (2-methylpropanoyl)transferase] S-(2-methylbutanoyl)dihydrolipoyllysine + CO2 (R04225, EC 1.2.4.4). Catalysed by 2-oxoisovalerate dehydrogenase E1 component subunit alpha: BJN34_33635; 2-oxoisovalerate dehydrogenase E1 component subunit beta: BJN34_33640.
(S)-2-Methylbutanoyl-CoA <=> [Dihydrolipoyllysine-residue (2-methylpropanoyl)transferase] S-(2-methylbutanoyl)dihydrolipoyllysine. (S)-2-Methylbutanoyl-CoA + Enzyme N6-(dihydrolipoyl)lysine <=> CoA + [Dihydrolipoyllysine-residue (2-methylpropanoyl)transferase] S-(2-methylbutanoyl)dihydrolipoyllysine (R03174, EC 2.3.1.168). Catalysed by 2-oxoisovalerate dehydrogenase E2 component (dihydrolipoyl transacylase): BJN34_33645.
D-Fructose <=> D-Fructose 6-phosphate. ATP + D-Fructose <=> ADP + D-Fructose 6-phosphate (R00760, EC 2.7.1.4). Catalysed by fructokinase: BJN34_29380.
D-Fructose 1-phosphate <=> Glycerone phosphate. D-Fructose 1-phosphate <=> Glycerone phosphate + D-Glyceraldehyde (R02568, EC 4.1.2.13). Catalysed by fructose-bisphosphate aldolase, class I: BJN34_23030; fructose-bisphosphate aldolase, class II: BJN34_03425, BJN34_31370.
D-Mannose <=> D-Mannose 6-phosphate. Protein N(pi)-phospho-L-histidine + D-Mannose <=> Protein histidine + D-Mannose 6-phosphate (R02630, EC 2.7.1.191). Catalysed by mannose PTS system EIIA component: BJN34_02080.
alpha-D-Glucose <=> beta-D-Glucose (R01602, EC 5.1.3.3). Catalysed by aldose 1-epimerase: BJN34_30805.
beta-D-Glucose <=> beta-D-Glucose 6-phosphate. ATP + beta-D-Glucose <=> ADP + beta-D-Glucose 6-phosphate (R01600, EC 2.7.1.2). Catalysed by glucokinase: BJN34_35110.
CTP <=> CMP. CTP + H2O <=> CMP + Diphosphate (R00515, EC 3.6.1.-). Catalysed by nucleoside triphosphate pyrophosphatase: BJN34_04835.
CMP <=> Cytidine. CMP + H2O <=> Cytidine + Orthophosphate (R00511, EC 3.1.3.5). Catalysed by 5'-nucleotidase: BJN34_09585, BJN34_27365; 5'/3'-nucleotidase: BJN34_12120.
Uracil <=> Cytosine. Cytosine + H2O <=> Uracil + Ammonia (R00974, EC 3.5.4.1). Catalysed by cytosine/creatinine deaminase: BJN34_04390, BJN34_29795.
Uracil <=> Pseudouridine 5'-phosphate. Uracil + D-Ribose 5-phosphate <=> Pseudouridine 5'-phosphate + H2O (R01055, EC 4.2.1.70). Catalysed by pseudouridylate synthase: BJN34_09870.
Cytidine <=> Cytosine. Cytidine + Orthophosphate <=> Cytosine + alpha-D-Ribose 1-phosphate (R02296, EC 2.4.2.2). Catalysed by purine/pyrimidine-nucleoside phosphorylase: BJN34_16360.
CDP <=> CMP. ATP + CMP <=> ADP + CDP (R00512, EC 2.7.4.25). Catalysed by CMP/dCMP kinase: BJN34_04490.
dCTP <=> dUTP. dCTP + H2O <=> dUTP + Ammonia (R02325, EC 3.5.4.13). Catalysed by dCTP deaminase: BJN34_15685.
dUDP <=> dUMP. ATP + dUMP <=> ADP + dUDP (R02098, EC 2.7.4.9). Catalysed by dTMP kinase: BJN34_07850.
(S)-5-Amino-3-oxohexanoic acid <=> L-3-Aminobutyryl-CoA. (S)-5-Amino-3-oxohexanoic acid + Acetyl-CoA <=> L-3-Aminobutyryl-CoA + Acetoacetate (R10564, EC 2.3.1.247). Catalysed by 3-keto-5-aminohexanoate cleavage enzyme: BJN34_31915.
D-Lysine <=> 6-Amino-2-oxohexanoate. D-Lysine + 2-Oxo acid <=> 6-Amino-2-oxohexanoate + D-Amino acid (R02851, EC 2.6.1.21). Catalysed by D-alanine transaminase: BJN34_13510.
L-Pipecolate <=> Delta1-Piperideine-2-carboxylate. L-Pipecolate + NAD+ <=> Delta1-Piperideine-2-carboxylate + NADH + H+ (R02201, EC 1.5.1.1). Catalysed by 1-piperideine-2-carboxylate/1-pyrroline-2-carboxylate reductase [NAD(P)H]: BJN34_19590.
L-Serine <=> D-Serine (R00589, EC 5.1.1.10). Catalysed by amino-acid racemase: BJN34_25560.
D-Serine <=> Pyruvate. D-Serine <=> Pyruvate + Ammonia (R00221, EC 4.3.1.18). Catalysed by D-serine dehydratase: BJN34_08390, BJN34_27700.
